MAG001 (azddzasw/eletromics_project_data): Glycerolipid metabolism
Organism: an organism or community that the file does not name
3 reactions and 7 genes.
The model file names no subsystems; reactions are grouped by the subsystem or pathway that their identifiers have in BiGG, VMH, KEGG or MetaCyc, so a group may be only a fragment of its pathway.

- NAD + Glycerol ⇌ NADH + H+ + Glycerone in the cytosol. glycerol:NAD+ 2-oxidoreductase (EC 1.1.1.6), encoded by MAG001_8_80.
- ATP + Glycerol → ADP + H+ + Glycerol-3-phosphate in the cytosol. ATP:glycerol 3-phosphotransferase (EC 2.7.1.30), encoded by MAG001_4_130.
- NAD + Glycerol ⇌ NADH + H+ + D-Glyceraldehyde in the cytosol. Glycerol:NAD+ oxidoreductase (EC 1.1.1.-, 1.1.1.1, 1.1.1.21), encoded by MAG001_18_3 or MAG001_3_41 or MAG001_17_65 or MAG001_5_146 or MAG001_6_118.